KBase model GCF_000260985.3: Cysteine and methionine metabolism
Organism: Methylophaga nitratireducenticrescens
14 reactions and 16 genes.
The model file names no subsystems; reactions are grouped by the subsystem or pathway that their identifiers have in BiGG, VMH, KEGG or MetaCyc, so a group may be only a fragment of its pathway.

- Acetyl-CoA + L-Serine -> CoA + O-Acetyl-L-serine in the cytosol. acetyl-CoA:L-serine O-acetyltransferase (EC 2.3.1.30), encoded by Q7A_RS06940 and Q7A_RS06865 and Q7A_RS07255. KEGG R00586.
- H2S + O-Acetyl-L-serine -> Acetate + L-Cysteine in the cytosol. O3-acetyl-L-serine:hydrogen-sulfide 2-amino-2-carboxyethyltransferase (EC 2.5.1.47, 2.5.1.65), encoded by Q7A_RS12340 or Q7A_RS06700. KEGG R00897.
- H2O + L-Cysteine -> NH3 + Pyruvate + H+ + H2S in the cytosol. L-Cysteine hydrogen-sulfide-lyase (deaminating; pyruvate-forming) (EC 4.1.99.1, 4.4.1.1, 4.4.1.28), encoded by Q7A_RS07010 or Q7A_RS04250. KEGG R00782.
- H2S + O-Succinyl-L-homoserine -> Succinate + Homocysteine in the cytosol. O4-succinyl-L-homoserine:hydrogen sulfide S-(3-amino-3-carboxypropyl)transferase (EC 2.5.1.-, 2.5.1.48), encoded by Q7A_RS10815. KEGG R01288.
- Homocysteine + 5-Methyltetrahydropteroyltri-L-glutamate <-> L-Methionine + Tetrahydropteroyltri-L-glutamate in the cytosol. 5-Methyltetrahydropteroyltri-L-glutamate:L-homocysteine S-methyltransferase (EC 2.1.1.14), encoded by Q7A_RS01485. KEGG R04405.
- H2O + ATP + L-Methionine -> Phosphate + PPi + S-Adenosyl-L-methionine + H+ in the cytosol. ATP:L-methionine S-adenosyltransferase (EC 2.5.1.6), encoded by Q7A_RS12220. KEGG R00177.
- H2O + L-Methionine + trdox <-> L-Methionine S-oxide + trdrd in the cytosol. L-methionine:oxidized-thioredoxin S-oxidoreductase (EC 1.8.4.13, 1.8.4.14), encoded by Q7A_RS10515. KEGG R02025.
- H2S2O3 + O-Acetyl-L-homoserine + trdrd -> Acetate + H+ + Sulfite + Homocysteine + trdox in the cytosol. O-acetyl-L-homoserine acetate-lyase (L-homocysteine forming), encoded by Q7A_RS10815. KEGG R02026.
- Homocysteine + 5-Methyltetrahydrofolate <-> L-Methionine + Tetrahydrofolate in the cytosol. 5-Methyltetrahydrofolate:L-homocysteine S-methyltransferase (EC 2.1.1.13), encoded by Q7A_RS14400. KEGG R00946.
- H2O + S-Adenosyl-homocysteine <-> Homocysteine + Adenosine in the cytosol. S-Adenosyl-L-homocysteine hydrolase (EC 3.3.1.1), encoded by Q7A_RS12225. KEGG R00192.
- H2S + O-Acetyl-L-homoserine -> Acetate + Homocysteine in the cytosol. O-acetyl-L-homoserine:hydrogen sulfide S-(3-amino-3-carboxypropyl)transferase (EC 2.5.1.49, 4.2.99.10), encoded by Q7A_RS10815. KEGG R01287.
- Phosphate + 5-Methylthioadenosine <-> Adenine + methylthioribose-1-phosphate in the cytosol. S-methyl-5'-thioadenosine:phosphate S-methyl-5-thio-alpha-D-ribosyl-transferase (EC 2.4.2.28), encoded by Q7A_RS06000. KEGG R01402.
- methylthioribose-1-phosphate <-> methylthioribulose-1-phosphate in the cytosol. 5-Methylthio-5-deoxy-D-ribose-1-phosphate ketol-isomerase (EC 5.3.1.23), encoded by Q7A_RS04590. KEGG R04420.
- Acetyl-CoA + L-Homoserine -> CoA + O-Acetyl-L-homoserine in the cytosol. Acetyl-CoA:L-homoserine O-acetyltransferase (EC 2.3.1.31), encoded by Q7A_RS03215. KEGG R01776.

Genes: Q7A_RS06940, Q7A_RS06865, Q7A_RS07255, Q7A_RS12340, Q7A_RS06700, Q7A_RS04590, Q7A_RS06000, Q7A_RS10815, Q7A_RS01485, Q7A_RS07010, Q7A_RS04250, Q7A_RS12220, Q7A_RS10515, Q7A_RS03215, Q7A_RS14400, Q7A_RS12225